Inositol phosphate metabolism in Gynuella sunshinyii YC6258
Subsystem of KBase model GCF_000940805.1, a genome-scale metabolic model of Gynuella sunshinyii YC6258. It holds 5 reactions and 4 genes.
The model file names no subsystems; reactions are grouped by the subsystem or pathway that their identifiers have in BiGG, VMH, KEGG or MetaCyc, so a group may be only a fragment of its pathway.

- H2O + Inositol 1-phosphate -> Phosphate + L-Inositol in the cytosol. 1D-myo-Inositol 1-phosphate phosphohydrolase (EC 3.1.3.25), encoded by YC6258_RS01265. KEGG R01185.
- H2O + Inositol 4-phosphate -> Phosphate + L-Inositol in the cytosol. 1D-myo-Inositol 4-phosphate phosphohydrolase (EC 3.1.3.25), encoded by YC6258_RS01265. KEGG R01186.
- 2-Inosose -> H2O + DKDI in the cytosol. 2,4,6/3,5-Pentahydroxycyclohexanone hydro-lyase (EC 4.2.1.44), encoded by YC6258_RS24025. KEGG R02782.
- H2O + DKDI -> H+ + 5-Deoxy glucuronic acid in the cytosol. 3D-(3,5/4)-Trihydroxycyclohexane-1,2-dione acylhydrolase (decyclizing) (EC 3.7.1.-, 3.7.1.22), encoded by YC6258_RS24020. KEGG R08603.
- 5-Deoxy glucuronic acid <-> DKH in the cytosol. 5-Deoxy-glucuranate isomerase (EC 5.3.1.-), encoded by YC6258_RS24060. KEGG R08503.